A KEGG organism pathway
Organism: Mycolicibacterium duvalii (Prokaryotes > Bacteria > Actinomycetota > Mycolicibacterium)
Genes are placed on KEGG's reference pathway by orthology. The organism may not use every step.
Only part of this genome's gene assignments is listed here.

Reaction sequence 1:
(1) Nitrate => Nitrite. Nitrite + Acceptor + H2O <=> Nitrate + Reduced acceptor (R00798, EC 1.7.99.-). Catalysed by nitrate reductase / nitrite oxidoreductase, alpha subunit: MDUV_01830; nitrate reductase / nitrite oxidoreductase, beta subunit: narH (MDUV_01840); nitrate reductase gamma subunit: narI (MDUV_01860). Alternatively: Nitrate + Hydroquinone <=> Nitrite + Quinone + H2O (R09497, EC 1.7.5.1). Catalysed by nitrate reductase / nitrite oxidoreductase, alpha subunit: MDUV_01830; nitrate reductase / nitrite oxidoreductase, beta subunit: narH; nitrate reductase gamma subunit: narI.
(2) Nitrite => Ammonia. Ammonia + 3 NAD+ + 2 H2O <=> Nitrite + 3 NADH + 3 H+ (R00787, EC 1.7.1.15). Catalysed by nitrite reductase (NADH) large subunit: nirB (MDUV_40390); nitrite reductase (NADH) small subunit: nirD (MDUV_40380).

The pathway described above: Nitrogen cycle - Mycolicibacterium duvalii
KEGG pathway mdu01310
Class: Pathway map

This map is essentially the same as map00910 Nitrogen metabolism, but an emphasis here is how chemical compounds are transformed as a biogeochemical cycle and how different microorganisms are involved in specific transformation processes represented by KEGG module M numbers. They include: nitrogen fixation of converting atmospheric nitrogen to ammonia by diazotrophs, such as Rhizobium and Klebsiella, nitrification or oxidation of ammonia to nitrite and nitrate by denitrifying bacteria, such as Nitrosospira, denitrification or reduction of nitrate ultimately to molecular nitrogen by denitrifying bacteria, such as Pseudomonas, dissimilatory nitrate reduction from nitrate to ammonia by many bacteria including Enterobacteria, and annamox or anaerobic ammonium oxidation for conversion of nitrite and ammonium ion directly to molecular nitrogen by certain Planctomycetota. In the nitrogen cycle, eukaryotes are involved only in the energy-consuming assimilatory nitrate reduction. More details of organism groups responsible for each transformation step can be viewed from Taxonomy mapping.

Modules complete in this genome:
- Dissimilatory nitrate reduction, nitrate => ammonia (M00530)
